One subsystem of Clostridium beijerincki beijerinckii NCIMB 8052 SEED model (ModelSEED/ProjectNotebooks), a genome-scale metabolic model of an organism or community that the file does not name: 3 reactions and 8 genes.

1. Acetyl-CoA:formate C-acetyltransferase, EC 2.3.1.54
   Acetyl-CoA + Formate ⇌ CoA + Pyruvate  (cytosol)
   Genes: (peg.1003 and peg.1005) or (peg.313) or (peg.3981) or (peg.699)

2. (S)-3-Hydroxybutanoyl-CoA:NADP+ oxidoreductase, EC 1.1.1.157
   NADP + (S)-3-Hydroxybutyryl-CoA ⇌ NADPH + H+ + Acetoacetyl-CoA  (cytosol)
   Genes: peg.323

3. rxn02527, EC 1.1.1.-
   NADH + H+ + Butanal ⇌ NAD + n-Butanol  (cytosol)
   Genes: (peg.1912) or (peg.2389)

Subsystem: Butanol Biosynthesis